Citric Acid Cycle in Anaerovorax odorimutans DSM 5092
Subsystem of EMBL GEMs Anaerovorax odorimutans DSM 5092, a genome-scale metabolic model of Anaerovorax odorimutans DSM 5092. It holds 5 reactions and 4 genes.
The model file names no subsystems; reactions are grouped by the subsystem or pathway that their identifiers have in BiGG, VMH, KEGG or MetaCyc, so a group may be only a fragment of its pathway.

1. Citrate synthase (CS), EC 2.3.3.3
   Acetyl-CoA + H2O + Oxaloacetate -> Citrate + Coenzyme A + H+  (cytosol)
   Genes: WP_027398754.1 or WP_037373222.1

2. Aconitase (ACONT), EC 4.2.1.3
   Citrate <-> Isocitrate  (cytosol)
   Genes: WP_027398197.1

3. Aconitase (half-reaction B, Isocitrate hydro-lyase) (ACONTb), EC 4.2.1.3
   Cis-Aconitate + H2O <-> Isocitrate  (cytosol)
   Genes: WP_027398197.1

4. Aconitase (half-reaction A, Citrate hydro-lyase) (ACONTa), EC 4.2.1.3
   Citrate <-> Cis-Aconitate + H2O  (cytosol)
   Genes: WP_027398197.1

5. Fumarase (FUM), EC 4.2.1.2
   Fumarate + H2O <-> L-Malate  (cytosol)
   Genes: WP_037373370.1